# Triacylglycerol Degradation TG(18:2(9Z,12Z)/20:1(13Z)/20:1(11Z)) (SMP0013160, PW014024)

Organism: Arabidopsis thaliana
Category: Metabolite Pathway / Metabolic

## Summary
In higher plants, the primary seed storage reserve is triacylglycerol rather than carbohydrates. Thus, triacylglycerol degradation is an important pathway from which plants obtain energy for growth. First, triacylglycerol lipase, an enzyme localized to the oil body (storage vacuole) membrane, catalyzes the conversion of a triglyceride into a 1,2-diglyceride. Second, the predicted enzyme diglyceride lipase (coloured orange in the image) is theorized to catalyze the conversion of a 1,2-diglyceride iinto a 2-acylglycerol. Third, a 2-acylglycerol is spontaneously converted into a 1-monoglyceride. Fourth, acylhydrolase catalyzes the conversion of a 1-monoglyceride into glycerol. Fifth, glycerol kinase catalyzes the conversion of glycerol into glycerol 3-phosphate. Sixth, glycerol-3-phosphate dehydrogenase (coloured dark green in the image), localized to the mitochondrial inner membrane, catalyzes the conversion of glycerol 3-phosphate into glycerone phosphate.

## Reactions
1. Water + TG(18:2(9Z,12Z)/20:1(13Z)/20:1(11Z)) => DG(18:2(9Z,12Z)/20:1(13Z)/0:0) + Hydrogen Ion + 11Z-Eicosenoic acid; catalyst: triacylglycerol lipase (SDP1); EC 3.1.1.3
2. DG(18:2(9Z,12Z)/20:1(13Z)/0:0) + Water => Linoleic acid + Hydrogen Ion + MG(0:0/20:1(13Z)/0:0); catalyst: diglyceride lipase (?); EC 3.1.1.34/3.1.1.79
3. MG(0:0/20:1(13Z)/0:0) => MG(20:1(13Z)/0:0/0:0); spontaneous
4. Water + MG(20:1(13Z)/0:0/0:0) => Glycerol + Paullinic acid + Hydrogen Ion; catalyst: acylhydrolase (DSEL); EC 3.1.1.23
5. Glycerol + Adenosine triphosphate <=> Adenosine diphosphate + Hydrogen Ion + Glycerol 3-phosphate; catalyst: glycerol kinase (NHO1); EC 2.7.1.30
6. Transport: Glycerol 3-phosphate [Cytosol] => Glycerol 3-phosphate [Mitochondrial Inner Membrane]; transporter: glycerol 3-phosphate transporter (?)
7. Glycerol 3-phosphate + an electron-transfer quinone => Glycerone phosphate + electron-transfer quinol; catalyst: glycerol-3-phosphate dehydrogenase (SDP6); EC 1.1.5.3

## Linked pathways
diacylglycerol and triacylglycerol biosynthesis via TG(18:2(9Z,12Z)/20:1(13Z)/20:1(11Z))

## Proteins
glycerol kinase (NHO1, Q9M8L4); acylhydrolase (DSEL, O49523); glycerol 3-phosphate transporter (?, Z0Z000); glycerol-3-phosphate dehydrogenase (SDP6, Q9SS48); diglyceride lipase (?, Z0Z000); triacylglycerol lipase (SDP1, Q9LZA6)

## Metabolites
11Z-Eicosenoic acid; Adenosine diphosphate; Adenosine triphosphate; DG(18:2(9Z,12Z)/20:1(13Z)/0:0); Glycerol; Glycerol 3-phosphate; Glycerone phosphate; Hydrogen Ion; Linoleic acid; MG(0:0/20:1(13Z)/0:0); MG(20:1(13Z)/0:0/0:0); Paullinic acid; TG(18:2(9Z,12Z)/20:1(13Z)/20:1(11Z)); Water; an electron-transfer quinone; electron-transfer quinol

## References
PMID 22303259, PMID 21477884, PMID 14756771, PMID 12586344, PMID 11130712, PMID 27862469, PMID 11130713